One subsystem of 16bestgem Ectocarpus sp6 SP, a genome-scale metabolic model of Ectocarpus: 3 reactions and 2 genes.

1. L-Cysteine:oxygen oxidoreductase
   dioxygen + L-cysteine → H+ + 3-sulfino-L-alanine  (cytosol)
   Genes: (Ecto_sp6_S_contig24_7500_1) or (Ecto_sp6_S_contig56_14204_1)

2. rxn01758
   3-sulfino-L-alanine + H2O + NAD+ → L-cysteate + NADH + H+  (cytosol)

3. hypotaurine:NAD+ oxidoreductase
   hypotaurine + H2O + NAD+ → taurine + NADH + H+  (cytosol)

Genes: Ecto_sp6_S_contig24_7500_1, Ecto_sp6_S_contig56_14204_1

Subsystem: taurine biosynthesis I